One subsystem of SRR9205694.asm1 (Gibbons-Lab/2021_microbiome_course_data), a genome-scale metabolic model of an organism or community that the file does not name: 5 reactions and 6 genes.
The model file names no subsystems; reactions are grouped by the subsystem or pathway that their identifiers have in BiGG, VMH, KEGG or MetaCyc, so a group may be only a fragment of its pathway.

reaction | equation | compartment | EC | gene rule | PMID
Acetyl CoA C acyltransferase  decanoyl CoA | Acetyl-CoA + Decanoyl CoA <=> 3-Oxododecanoyl-CoA + CoA | cytosol | 2.3.1.16 | - | -
Acyl CoA dehydrogenase  2 methylbutnoyl CoA | 2 2-Methylbutanoyl-CoA + O2 => 2 Trans-2-Methylbut-2-enoyl-CoA + 2 H2O | cytosol | 1.3.99.2 | k141_50_154 | -
Acyl CoA dehydrogenase  decanoyl CoA | Decanoyl CoA + NAD+ <=> Trans-Dec-2-enoyl-CoA + H+ + NADH | cytosol | 1.3.99.3 | k141_50_154 | -
Acyl-CoA dehydrogenase (hexadecanoyl-CoA) | NAD+ + Palmitoyl-CoA (n-C16:0CoA) <=> H+ + Trans-Hexadec-2-enoyl-CoA + NADH | cytosol | - | k141_50_154 | -
B-ketoacyl synthetase (n-C14:0) | Acetyl-CoA + 17 H+ + 6 Malonyl CoA + 12 NADPH => 6 CO2 + 7 CoA + 5 H2O + 12 NADP+ + Tetradecanoate (n-C14:0) | cytosol | 2.3.1.41 | (k141_25_8 and k141_35_116 and k141_39_57 and k141_54_128) or (k141_25_8 and k141_26_165 and k141_35_116 and k141_39_57 and k141_54_128) | -

Genes: k141_50_154, k141_25_8, k141_35_116, k141_39_57, k141_54_128, k141_26_165

Subsystem: Lipids